One subsystem of 729.347 (emmamglass/PATHGENN), a genome-scale metabolic model of Parahaemophilus parainfluenzae: 4 reactions and 3 genes.
The model file names no subsystems; reactions are grouped by the subsystem or pathway that their identifiers have in BiGG, VMH, KEGG or MetaCyc, so a group may be only a fragment of its pathway.
Identifiers like hpr:PARA_19580 are KEGG genes, often of other species, which seem to stand in for this genome's matching genes.

reaction | equation | compartment | EC | gene rule | PMID
1D-myo-Inositol 1-phosphate phosphohydrolase | Inositol 1-phosphate + H2O => L-Inositol + Phosphate | cytosol | 3.1.3.25 | hpr:PARA_19580 | -
1D-myo-Inositol 4-phosphate phosphohydrolase | Inositol 4-phosphate + H2O => Phosphate + L-Inositol | cytosol | 3.1.3.25 | hpr:PARA_19580 | -
scyllo-inositol:NADP+ oxidoreductase | scyllo-Inositol + NADP <=> 2-Inosose + NADPH + H+ | cytosol | 1.1.1.-, 1.1.1.371 | cale:FDN13_11665 | -
D-Chiro-Inositol:Nad+ Oxidoreductase | (+)-chiro-inositol + NAD <=> (2R,3R,4S,5S,6R)-2,3,4,5,6-pentahydroxycyclohexanone + NADH + H+ | cytosol | 1.1.1.18, 1.1.1.369 | msv:Mesil_2654 | -

Genes: hpr:PARA_19580, cale:FDN13_11665, msv:Mesil_2654

Subsystem: Inositol phosphate metabolism